One subsystem of AGORA2 Lactobacillus plantarum subsp plantarum ST III, a genome-scale metabolic model of Lactobacillus plantarum subsp plantarum ST III, version 2.01: 22 reactions and 33 genes.
Reactions are grouped by the subsystem they have in other AGORA2 strains.

1. 1,4-beta-D-Glucan glucohydrolase, EC 3.2.1.21
   cellobiose + H2O -> 2 D-glucose  (cytoplasm)
   Genes: LPST_RS14845
   MetaNetX MNXR6106

2. beta-glucosidase (methyl-alpha-D-glucoside), EC 3.2.1.21
   H2O + alpha-Methyl-D-glucoside <-> D-glucose + methanol  (cytoplasm)
   Genes: LPST_RS14845
   MetaNetX MNXR94312

3. beta-glucosidase, EC 3.2.1.21
   H2O + beta-Methylglucoside <-> D-glucose + methanol  (cytoplasm)
   Genes: LPST_RS14845
   MetaNetX MNXR94313

4. Maltose phosphorylase, EC 2.4.1.8
   Maltose + phosphate <-> beta D-Glucose 1-phosphate + D-glucose  (cytoplasm)
   Genes: (LPST_RS00745 or LPST_RS06955 or LPST_RS14430) and (WP_003641776.1 or C7M33_RS13625 [WP_003640464.1] or LPST_RS00745 or WP_013356044.1 or LPST_RS06955 or LPST_RS14430)
   MetaNetX MNXR93724

5. alpha,alpha-Trehalose:orthophosphate beta-D-glucosyltransferase, EC 2.4.1.64
   phosphate + Trehalose <-> beta D-Glucose 1-phosphate + D-glucose  (cytoplasm)
   Genes: (LPST_RS14430 or WP_003641776.1 or C7M33_RS13625 [WP_003640464.1] or LPST_RS00745 or WP_013356044.1 or LPST_RS06955) and (LPST_RS00745 or LPST_RS06955 or LPST_RS14430)
   MetaNetX MNXR93767

6. Sucrose:sucrose 1F-beta-D-fructosyltransferase
   2 Sucrose <-> 1F-beta-D-Fructosylsucrose + D-glucose  (cytoplasm)
   Genes: LPST_RS02340 or C7M33_RS08800 [WP_003640899.1] or LPST_RS11435 or C7M33_RS02735 [WP_013355846.1]

7. Maltodextrin glucosidase (dextrin), EC 3.2.1.20
   Dextrin + 5 H2O -> 6 D-glucose  (cytoplasm)
   Genes: LPST_RS00710 or LPST_RS00780 or LPST_RS00795
   MetaNetX MNXR94314

8. beta-fructofuranosidase, EC 3.2.1.26
   H2O + Sucrose 6-phosphate -> D-Fructose + D-Glucose 6-phosphate  (cytoplasm)
   MetaNetX MNXR82862

9. trehalose 6-phosphate:phosphate b-D-glucosyltransferase, EC 2.4.1.216
   phosphate + alpha,alpha-Trehalose 6-phosphate <-> D-Glucose 1-phosphate + D-Glucose 6-phosphate  (cytoplasm)
   Genes: LPST_RS00130
   MetaNetX MNXR70913

10. 3 phospho D glyceroyl phosphate alpha D glucose 1 phosphate 6 phosphotransferase
   3-Phospho-D-glyceroyl phosphate + D-Glucose 1-phosphate <-> 3-Phospho-D-glycerate + Alpha-D-Glucose 1,6-bisphosphate  (cytoplasm)
   Genes: LPST_RS07630
   MetaNetX MNXR33785

11. glycogen synthase (ADPGlc), EC 2.4.1.21
   ADP alpha-D-glucoside(2-) -> ADP + Glycogen + H+  (cytoplasm)
   Genes: LPST_RS00105
   MetaNetX MNXR80378

12. glycogen phosphorylase
   Glycogen + phosphate -> D-Glucose 1-phosphate  (cytoplasm)
   Genes: LPST_RS00110 or WP_003643612.1
   MetaNetX MNXR93939

13. Isomaltose 6-alpha-D-glucanohydrolase, EC 3.2.1.10
   H2O + Isomaltose, Brachiose -> 2 D-glucose  (cytoplasm)
   Genes: LPST_RS00780 or LPST_RS00710 or LPST_RS00795
   MetaNetX MNXR93734

14. maltose-6-phosphate hydrolase, EC 3.2.1.122
   H2O + Maltose 6-phosphate -> D-Glucose 6-phosphate + D-glucose  (cytoplasm)
   MetaNetX MNXR93691

15. Maltodextrin glucosidase (maltoheptaose), EC 3.2.1.1
   H2O + maltoheptaose -> D-glucose + Maltohexaose  (cytoplasm)
   Genes: LPST_RS00710 or LPST_RS00780 or LPST_RS00795
   MetaNetX MNXR94230

16. Maltodextrin glucosidase (maltohexaose), EC 3.2.1.1
   H2O + Maltohexaose -> D-glucose + maltopentaose  (cytoplasm)
   Genes: LPST_RS00795 or LPST_RS00780 or LPST_RS00710
   MetaNetX MNXR94229

17. Maltodextrin glucosidase (maltopentaose), EC 3.2.1.1
   H2O + maltopentaose -> D-glucose + Maltotetraose  (cytoplasm)
   Genes: LPST_RS00795 or LPST_RS00780 or LPST_RS00710
   MetaNetX MNXR93798

18. Maltodextrin glucosidase (maltotetraose), EC 3.2.1.1
   H2O + Maltotetraose -> D-glucose + maltotriose  (cytoplasm)
   Genes: LPST_RS00780 or LPST_RS00710 or LPST_RS00795
   MetaNetX MNXR94228

19. Maltodextrin Glucosidase (Maltotriose), EC 3.2.1.20
   H2O + maltotriose -> D-glucose + Maltose  (cytoplasm)
   Genes: LPST_RS00795 or LPST_RS00710 or LPST_RS00780
   MetaNetX MNXR101619

20. Alpha-Glucosidase, EC 3.2.1.20
   H2O + Maltose -> 2 D-glucose  (cytoplasm)
   Genes: LPST_RS00795 or LPST_RS00780 or LPST_RS00710 or LPST_RS14445 or C7M33_RS04540 [WP_003642449.1] or WP_013356046.1 or WP_003641769.1 or WP_033099033.1 or LPST_RS13340 or WP_013356071.1 or LPST_RS14855
   KEGG R00028; MetaNetX MNXR101350

21. maltose O-acetyltransferase, EC 2.3.1.79
   Acetyl-CoA + Maltose <-> Acetyl-maltose + CoA  (cytoplasm)
   Genes: C7M33_RS03195 [WP_003642166.1] or LPST_RS14540 or LPST_RS11390 or WP_003644763.1
   MetaNetX MNXR3392

22. trehalose-6-phosphate hydrolase, EC 3.2.1.93
   H2O + alpha,alpha-Trehalose 6-phosphate -> D-Glucose 6-phosphate + D-glucose  (cytoplasm)
   Genes: LPST_RS09770 or LPST_RS01080
   MetaNetX MNXR93690

Genes: LPST_RS14845, LPST_RS00710, LPST_RS00780, LPST_RS00795, LPST_RS07630, LPST_RS00110, WP_003643612.1, LPST_RS00105, LPST_RS14445, C7M33_RS04540, WP_013356046.1, WP_003641769.1, WP_033099033.1, LPST_RS13340, WP_013356071.1, LPST_RS14855, C7M33_RS03195, LPST_RS14540, LPST_RS11390, WP_003644763.1, LPST_RS00745, LPST_RS06955, LPST_RS14430, WP_003641776.1, C7M33_RS13625, WP_013356044.1, LPST_RS02340, C7M33_RS08800, LPST_RS11435, C7M33_RS02735, LPST_RS09770, LPST_RS01080, LPST_RS00130

Subsystem: Starch and sucrose metabolism